model_rs (Subasree514/Flux_Simulations): ROS
Organism: an organism or community that the file does not name
45 reactions.

1. ho2:nadh (RS_33)
   NADH + H+ + 2 Hydroperoxyl Radical -> 2 HYDROGEN-PEROXIDE + NAD  (cytoplasm)

2. ho2:nadph (RS_34)
   NADPH + H2O + 2 Hydroperoxyl Radical -> 2 HYDROGEN-PEROXIDE + NADP + Hydroxide Ion  (cytoplasm)

3. Hydroperoxyl formation,Mitochondrial (RS_Plant_3_M)
   H+ + SUPER-OXIDE <-> Hydroperoxyl Radical  (mitochondrion)

4. h2o2:oh_rad,Mitochondrial (RS_Plant_2_M)
   HYDROGEN-PEROXIDE + Hydroxyl Radical <-> H2O + Hydroperoxyl Radical  (mitochondrion)

5. Superoxide Dismutase,Mitochondrial (RS_Plant_SOD_M), EC 1.15.1.1
   2 H+ + 2 SUPER-OXIDE -> HYDROGEN-PEROXIDE + OXYGEN-MOLECULE  (mitochondrion)

6. fe2:h2o2,Mitochondrial (RS_25_M)
   HYDROGEN-PEROXIDE + Iron (Fe2+) -> Hydroxide Ion + Hydroxyl Radical + FeIII  (mitochondrion)

7. fe3:o2s,Mitochondrial (RS_27_M)
   FeIII + SUPER-OXIDE -> OXYGEN-MOLECULE + Iron (Fe2+)  (mitochondrion)

8. cu:h2o2,Mitochondrial (RS_Plant_1_M)
   HYDROGEN-PEROXIDE + Cu+ -> Hydroxide Ion + Hydroxyl Radical + Cu2+  (mitochondrion)

9. cu2:o2s,Mitochondrial (RS_76_M)
   Cu2+ + SUPER-OXIDE -> OXYGEN-MOLECULE + Cu+  (mitochondrion)

10. Haber-Weiss reaction,Mitochondrial (RS_56_M)
   HYDROGEN-PEROXIDE + SUPER-OXIDE -> OXYGEN-MOLECULE + Hydroxide Ion + Hydroxyl Radical  (mitochondrion)

11. Superoxide Dismutase,Peroxisomal (RS_Plant_SOD_X), EC 1.15.1.1
   2 H+ + 2 SUPER-OXIDE -> HYDROGEN-PEROXIDE + OXYGEN-MOLECULE  (peroxisome)

12. fe2:h2o2,Peroxisomal (RS_25_X)
   HYDROGEN-PEROXIDE + Iron (Fe2+) -> Hydroxyl Radical + Hydroxide Ion + FeIII  (peroxisome)

13. fe3:o2s,Peroxisomal (RS_27_X)
   FeIII + SUPER-OXIDE -> OXYGEN-MOLECULE + Iron (Fe2+)  (peroxisome)

14. cu:h2o2,Peroxisomal (RS_Plant_1_X)
   HYDROGEN-PEROXIDE + Cu+ -> Hydroxyl Radical + Hydroxide Ion + Cu2+  (peroxisome)

15. cu2:o2s,Peroxisomal (RS_76_X)
   Cu2+ + SUPER-OXIDE -> OXYGEN-MOLECULE + Cu+  (peroxisome)

16. Ascorbate with Superoxide,Peroxisomal (RS_46_X)
   SUPER-OXIDE + L-Ascorbate <-> Hydroperoxyl + Monodehydroascorbate  (peroxisome)

17. Superoxide Dismutase,Apoplastic (RS_Plant_SOD_A), EC 1.15.1.1
   2 H+ + 2 SUPER-OXIDE -> HYDROGEN-PEROXIDE + OXYGEN-MOLECULE  (glyoxysome)

18. fe2:h2o2,Apoplastic (RS_25_A)
   Iron (Fe2+) + HYDROGEN-PEROXIDE -> Hydroxide Ion + Hydroxyl Radical + FeIII  (glyoxysome)

19. cu:h2o2,Apoplastic (RS_Plant_1_A)
   Cu+ + HYDROGEN-PEROXIDE -> Hydroxide Ion + Hydroxyl Radical + Cu2+  (glyoxysome)

20. NADH oxidase,Membrane (RS_Plant_PSD2_nad_Mb), EC 1.6.3.1
   NADH + OXYGEN-MOLECULE + H+ -> HYDROGEN-PEROXIDE + NAD  (cytoplasm) Closed in the default model.

21. NADPH oxidase,Membrane (RS_Plant_PSD2_nadp_Mb), EC 1.6.3.1
   NADPH + OXYGEN-MOLECULE + H+ -> HYDROGEN-PEROXIDE + NADP  (cytoplasm) Closed in the default model.

22. Superoxide Dismutase,Nucleus (RS_Plant_SOD_N), EC 1.15.1.1
   2 H+ + 2 SUPER-OXIDE -> OXYGEN-MOLECULE + HYDROGEN-PEROXIDE  (nucleus)

23. Hydroperoxyl formation,Chloroplastic (RS_Plant_3_CP)
   H+ + SUPER-OXIDE <-> Hydroperoxyl Radical  (plastid)

24. h2o2:oh_rad,Chlorplastic (RS_Plant_2_P)
   HYDROGEN-PEROXIDE + Hydroxyl Radical <-> H2O + Hydroperoxyl Radical  (plastid)

25. ho2:o2s, Chloroplastic (RS_35_CP)
   SUPER-OXIDE + H2O + Hydroperoxyl Radical -> HYDROGEN-PEROXIDE + OXYGEN-MOLECULE + Hydroxide Ion  (plastid)

26. fe2:h2o2,Chloroplastic (RS_25_CP)
   HYDROGEN-PEROXIDE + Iron (Fe2+) -> Hydroxide Ion + Hydroxyl Radical + FeIII  (plastid)

27. fe3:o2s,Chloroplastic (RS_27_CP)
   SUPER-OXIDE + FeIII -> OXYGEN-MOLECULE + Iron (Fe2+)  (plastid)

28. cu:h2o2,Chloroplastic (RS_Plant_1_CP)
   HYDROGEN-PEROXIDE + Cu+ -> Hydroxide Ion + Hydroxyl Radical + Cu2+  (plastid)

29. cu2:o2s,Chloroplastic (RS_76_CP)
   SUPER-OXIDE + Cu2+ -> OXYGEN-MOLECULE + Cu+  (plastid)

30. Cu:o2s,Chloroplastic (RS_74_CP)
   2 H+ + SUPER-OXIDE + Cu+ -> HYDROGEN-PEROXIDE + Cu2+  (plastid)

31. o2s:ascb,Chloroplastic (RS_46_CP)
   L-Ascorbate + H+ + SUPER-OXIDE -> monodehydroascorbate radical + HYDROGEN-PEROXIDE  (plastid)

32. o2s reaction (RS_Plant_20_C)
   Cytochromes C Oxidized [mitochondrion innermembrane interacting with cristal space] + SUPER-OXIDE [mitochondrion] -> Cytochromes C Reduced [mitochondrion innermembrane interacting with cristal space] + OXYGEN-MOLECULE [mitochondrion]

33. o2s reaction (RS_Plant_21_C)
   Oxidized_Plastocyanins + SUPER-OXIDE -> OXYGEN-MOLECULE + Plastocyanin_Reduced  (plastid)

34. o2s reaction (RS_Plant_22_C)
   OXYGEN-MOLECULE + Semiubiquinone <-> SUPER-OXIDE + quinone  (cytoplasm)

35. Riboflavine_semiquinone:o2s (RS_83)
   SUPER-OXIDE + Riboflavin -> OOH- + Riboflavine semiquinone (Oxidised)  (cytoplasm)

36. Ascorbate with Superoxide,Cytoplasmic (RS_46_C)
   SUPER-OXIDE + L-Ascorbate <-> OOH- + Monodehydroascorbate  (cytoplasm)

37. alpha-tocopherolquinone formation (RS_Plant_52_C)
   (+)-Alpha-Tocopherol + Singlet oxygen -> alpha-tocopherolquinone  (cytoplasm)

38. nadph:o2,Vacuolar (RS_3_V), EC 1.13.1.6
   NADH + 2 OXYGEN-MOLECULE -> H+ + NAD+ + 2 SUPER-OXIDE  (vacuole)

39. Superoxide Dismutase, Vacuolar (RS_Plant_SOD_V)
   2 H+ + 2 SUPER-OXIDE -> HYDROGEN-PEROXIDE + OXYGEN-MOLECULE  (vacuole)

40. RS_HOBr, Vacuolar (RS_HOBr_V)
   H+ + Bromide ion + HYDROGEN-PEROXIDE -> H2O + Hypoborous acid  (vacuole)

41. RS_HOI, Vacuolar (RS_HOI_V)
   H+ + Iodide ion + HYDROGEN-PEROXIDE -> H2O + Hydroiodide  (vacuole)

42. RS_HOCNS, Vacuolar (RS_HOCNS_V)
   H+ + Thiocyanate + HYDROGEN-PEROXIDE -> H2O + Isothiocyanate  (vacuole)

43. Peroxidase 3,Vacuolar (RS_Plant_Per3_V), EC 1.11.1.7
   Methanol + HYDROGEN-PEROXIDE -> 2 H2O + Formaldehyde  (vacuole)

44. NADPH oxidase, Vacuolar (RS_Plant_PSD2_nadp_V), EC 1.6.3.1
   H+ + NADPH + OXYGEN-MOLECULE <-> NADP+ + HYDROGEN-PEROXIDE  (vacuole)

45. NADH oxidase,Vacuolar (RS_Plant_PSD2_nad_V), EC 1.6.3.1
   H+ + NADH + OXYGEN-MOLECULE -> NAD+ + HYDROGEN-PEROXIDE  (vacuole)